irreversible_cochliobolus_maize_leaf_community (niazchebuet/mazie_CH): Alanine, aspartate and glutamate metabolism
Organism: an organism or community that the file does not name
79 reactions and 60 genes.
The model file names no subsystems; reactions are grouped by the subsystem or pathway that their identifiers have in BiGG, VMH, KEGG or MetaCyc, so a group may be only a fragment of its pathway.

1. Carbon-dioxide ammonia ligase (ADP-forming,carbamate-phosphorylating)
   H2O + CO2 + 2 ATP + Ammonia => Carbamoyl Phosphate + Orthophosphate + 2 ADP  (compartment p)
   Genes: GRMZM2G061990

2. Carbon-dioxide ammonia ligase (ADP-forming,carbamate-phosphorylating)
   H2O + CO2 + 2 ATP + Ammonia => Orthophosphate + 2 ADP + Carbamoyl Phosphate  (q)
   Genes: GRMZM2G061990

3. L-glutamate NAD+ oxidoreductase (transaminating)
   H+ + NADH + Gln + 2-Ketoglutarate => NAD + 2 Glt  (compartment p)
   Genes: GRMZM2G077054 or fgs1 or GRMZM2G077054 or GRMZM2G375064 or GRMZM2G077054 or GRMZM2G085078 or fgs1 or GRMZM2G375064 or fgs1 or GRMZM2G085078 or GRMZM2G375064 or GRMZM2G085078

4. L-Glutamate ammonia ligase (ADP-forming)
   ATP + Glt + Ammonia => Orthophosphate + ADP + Gln  (compartment p)
   Genes: GRMZM2G098290 or GRMZM2G013283 or gln1 or GRMZM2G013283 or gln3 or GRMZM2G013283 or gln4 or GRMZM2G013283 or gln5 or GRMZM2G013283 or gln6 or GRMZM2G013283 or GRMZM2G115646 or GRMZM2G013283 or gln2 or gln1 or gln3 or gln1 or gln4 or gln1 or gln5 or gln1 or gln6 or gln1 or GRMZM2G115646 or gln1 or gln2 or gln3 or gln4 or gln3 or gln5 or gln3 or gln6 or gln3 or GRMZM2G115646 or gln3 or gln2 or gln4 or gln5 or gln4 or gln6 or gln4 or GRMZM2G115646 or gln4 or gln2 or gln5 or gln6 or gln5 or GRMZM2G115646 or gln5 or gln2 or gln6 or GRMZM2G115646 or gln6 or gln2 or GRMZM2G115646 or gln2

5. L-Aspartate 2-oxoglutarate aminotransferase (rev)
   Glt + Oxalacetic_Acid => L-Aspartate + 2-Ketoglutarate  (compartment p)
   Genes: GRMZM2G094712

6. L-Glutamate NADP+ oxidoreductase (deaminating)
   H+ + NADPH + 2-Ketoglutarate + Ammonia => H2O + NADP + Glt  (compartment p)

7. L-Aspartate 2-oxoglutarate aminotransferase (fwd)
   L-Aspartate + 2-Ketoglutarate => Glt + Oxalacetic_Acid  (compartment p)
   Genes: GRMZM2G094712

8. L-Citrulline L-aspartate ligase (AMP-forming)
   ATP + L-Aspartate + L-Citrulline => Diphosphate + AMP + L-Arginino-Succinate  (compartment p)
   Genes: GRMZM2G010406

9. 2-(Nomega-L-arginino)succinate arginine-lyase (fumarate-forming)
   L-Arginino-Succinate => Fum + Arg  (compartment p)
   Genes: GRMZM2G124059

10. L-glutamate NAD+ oxidoreductase (transaminating)
   NADH + H+ + Gln + 2-Ketoglutarate => NAD + 2 Glt  (q)
   Genes: GRMZM2G077054 or fgs1 or GRMZM2G077054 or GRMZM2G375064 or GRMZM2G077054 or GRMZM2G085078 or fgs1 or GRMZM2G375064 or fgs1 or GRMZM2G085078 or GRMZM2G375064 or GRMZM2G085078

11. L-Glutamate ammonia ligase (ADP-forming)
   ATP + Ammonia + Glt => Orthophosphate + ADP + Gln  (q)
   Genes: GRMZM2G098290 or GRMZM2G013283 or gln1 or GRMZM2G013283 or gln3 or GRMZM2G013283 or gln4 or GRMZM2G013283 or gln5 or GRMZM2G013283 or gln6 or GRMZM2G013283 or GRMZM2G115646 or GRMZM2G013283 or gln2 or gln1 or gln3 or gln1 or gln4 or gln1 or gln5 or gln1 or gln6 or gln1 or GRMZM2G115646 or gln1 or gln2 or gln3 or gln4 or gln3 or gln5 or gln3 or gln6 or gln3 or GRMZM2G115646 or gln3 or gln2 or gln4 or gln5 or gln4 or gln6 or gln4 or GRMZM2G115646 or gln4 or gln2 or gln5 or gln6 or gln5 or GRMZM2G115646 or gln5 or gln2 or gln6 or GRMZM2G115646 or gln6 or gln2 or GRMZM2G115646 or gln2

12. L-Aspartate 2-oxoglutarate aminotransferase (rev)
   Glt + Oxalacetic_Acid => L-Aspartate + 2-Ketoglutarate  (q)
   Genes: GRMZM2G094712

13. 4-aminobutanoate 2-oxoglutarate aminotransferase
   4-Amino-Butyrate + 2-Ketoglutarate => Glt + Succ-S-Ald  (q)
   Genes: NP_001130350 or GRMZM5G891209

14. L-Aspartate 2-oxoglutarate aminotransferase (fwd)
   L-Aspartate + 2-Ketoglutarate => Glt + Oxalacetic_Acid  (q)
   Genes: GRMZM2G094712

15. L-Citrulline L-aspartate ligase (AMP-forming)
   ATP + L-Aspartate + L-Citrulline => Diphosphate + AMP + L-Arginino-Succinate  (q)
   Genes: GRMZM2G010406

16. 2-(Nomega-L-arginino)succinate arginine-lyase (fumarate-forming)
   L-Arginino-Succinate => Fum + Arg  (q)
   Genes: GRMZM2G124059

17. L-Glutamate NADP+ oxidoreductase (deaminating)
   Ammonia + 2-Ketoglutarate + H+ + NADPH => H2O + Glt + NADP  (cytosol)

18. L-Glutamate ammonia ligase (ADP-forming)
   ATP + Ammonia + Glt => ADP + Orthophosphate + Gln  (cytosol)
   Genes: GRMZM2G098290 or GRMZM2G013283 or gln1 or GRMZM2G013283 or gln3 or GRMZM2G013283 or gln4 or GRMZM2G013283 or gln5 or GRMZM2G013283 or gln6 or GRMZM2G013283 or GRMZM2G115646 or GRMZM2G013283 or gln2 or gln1 or gln3 or gln1 or gln4 or gln1 or gln5 or gln1 or gln6 or gln1 or GRMZM2G115646 or gln1 or gln2 or gln3 or gln4 or gln3 or gln5 or gln3 or gln6 or gln3 or GRMZM2G115646 or gln3 or gln2 or gln4 or gln5 or gln4 or gln6 or gln4 or GRMZM2G115646 or gln4 or gln2 or gln5 or gln6 or gln5 or GRMZM2G115646 or gln5 or gln2 or gln6 or GRMZM2G115646 or gln6 or gln2 or GRMZM2G115646 or gln2

19. L-glutamate 1-carboxy-lyase (4-aminobutanoate-forming)
   Glt => 4-Amino-Butyrate + CO2  (cytosol)
   Genes: GRMZM2G017110

20. 4-aminobutanoate 2-oxoglutarate aminotransferase
   2-Ketoglutarate + 4-Amino-Butyrate => Succ-S-Ald + Glt  (cytosol)
   Genes: NP_001130350 or GRMZM5G891209

21. L-Alanine 2-oxoglutarate aminotransferase (rev)
   Pyruvate + Glt => 2-Ketoglutarate + L-Alanine  (cytosol)
   Genes: GRMZM2G101979 or GRMZM2G127308 or GRMZM2G053999 or GRMZM2G127308 or GRMZM2G053939 or GRMZM2G127308 or GRMZM2G127160 or GRMZM2G127308 or GRMZM2G141810 or GRMZM2G127308 or GRMZM2G088018 or GRMZM2G127308 or GRMZM2G088028 or GRMZM2G127308 or GRMZM2G088064 or GRMZM2G127308 or GRMZM2G066345 or GRMZM2G127308 or GRMZM2G124963 or GRMZM2G127308 or GRMZM5G840582 or GRMZM2G127308 or GRMZM5G828630 or GRMZM2G053999 or GRMZM2G053939 or GRMZM2G053999 or GRMZM2G127160 or GRMZM2G053999 or GRMZM2G141810 or GRMZM2G053999 or GRMZM2G088018 or GRMZM2G053999 or GRMZM2G088028 or GRMZM2G053999 or GRMZM2G088064 or GRMZM2G053999 or GRMZM2G066345 or GRMZM2G053999 or GRMZM2G124963 or GRMZM2G053999 or GRMZM5G840582 or GRMZM2G053999 or GRMZM5G828630 or GRMZM2G053939 or GRMZM2G127160 or GRMZM2G053939 or GRMZM2G141810 or GRMZM2G053939 or GRMZM2G088018 or GRMZM2G053939 or GRMZM2G088028 or GRMZM2G053939 or GRMZM2G088064 or GRMZM2G053939 or GRMZM2G066345 or GRMZM2G053939 or GRMZM2G124963 or GRMZM2G053939 or GRMZM5G840582 or GRMZM2G053939 or GRMZM5G828630 or GRMZM2G127160 or GRMZM2G141810 or GRMZM2G127160 or GRMZM2G088018 or GRMZM2G127160 or GRMZM2G088028 or GRMZM2G127160 or GRMZM2G088064 or GRMZM2G127160 or GRMZM2G066345 or GRMZM2G127160 or GRMZM2G124963 or GRMZM2G127160 or GRMZM5G840582 or GRMZM2G127160 or GRMZM5G828630 or GRMZM2G141810 or GRMZM2G088018 or GRMZM2G141810 or GRMZM2G088028 or GRMZM2G141810 or GRMZM2G088064 or GRMZM2G141810 or GRMZM2G066345 or GRMZM2G141810 or GRMZM2G124963 or GRMZM2G141810 or GRMZM5G840582 or GRMZM2G141810 or GRMZM5G828630 or GRMZM2G088018 or GRMZM2G088028 or GRMZM2G088018 or GRMZM2G088064 or GRMZM2G088018 or GRMZM2G066345 or GRMZM2G088018 or GRMZM2G124963 or GRMZM2G088018 or GRMZM5G840582 or GRMZM2G088018 or GRMZM5G828630 or GRMZM2G088028 or GRMZM2G088064 or GRMZM2G088028 or GRMZM2G066345 or GRMZM2G088028 or GRMZM2G124963 or GRMZM2G088028 or GRMZM5G840582 or GRMZM2G088028 or GRMZM5G828630 or GRMZM2G088064 or GRMZM2G066345 or GRMZM2G088064 or GRMZM2G124963 or GRMZM2G088064 or GRMZM5G840582 or GRMZM2G088064 or GRMZM5G828630 or GRMZM2G066345 or GRMZM2G124963 or GRMZM2G066345 or GRMZM5G840582 or GRMZM2G066345 or GRMZM5G828630 or GRMZM2G124963 or GRMZM5G840582 or GRMZM2G124963 or GRMZM5G828630 or GRMZM5G840582 or GRMZM5G828630

22. L-Alanine 2-oxoglutarate aminotransferase (fwd)
   2-Ketoglutarate + L-Alanine => Pyruvate + Glt  (cytosol)
   Genes: GRMZM2G101979 or GRMZM2G127308 or GRMZM2G053999 or GRMZM2G127308 or GRMZM2G053939 or GRMZM2G127308 or GRMZM2G127160 or GRMZM2G127308 or GRMZM2G141810 or GRMZM2G127308 or GRMZM2G088018 or GRMZM2G127308 or GRMZM2G088028 or GRMZM2G127308 or GRMZM2G088064 or GRMZM2G127308 or GRMZM2G066345 or GRMZM2G127308 or GRMZM2G124963 or GRMZM2G127308 or GRMZM5G840582 or GRMZM2G127308 or GRMZM5G828630 or GRMZM2G053999 or GRMZM2G053939 or GRMZM2G053999 or GRMZM2G127160 or GRMZM2G053999 or GRMZM2G141810 or GRMZM2G053999 or GRMZM2G088018 or GRMZM2G053999 or GRMZM2G088028 or GRMZM2G053999 or GRMZM2G088064 or GRMZM2G053999 or GRMZM2G066345 or GRMZM2G053999 or GRMZM2G124963 or GRMZM2G053999 or GRMZM5G840582 or GRMZM2G053999 or GRMZM5G828630 or GRMZM2G053939 or GRMZM2G127160 or GRMZM2G053939 or GRMZM2G141810 or GRMZM2G053939 or GRMZM2G088018 or GRMZM2G053939 or GRMZM2G088028 or GRMZM2G053939 or GRMZM2G088064 or GRMZM2G053939 or GRMZM2G066345 or GRMZM2G053939 or GRMZM2G124963 or GRMZM2G053939 or GRMZM5G840582 or GRMZM2G053939 or GRMZM5G828630 or GRMZM2G127160 or GRMZM2G141810 or GRMZM2G127160 or GRMZM2G088018 or GRMZM2G127160 or GRMZM2G088028 or GRMZM2G127160 or GRMZM2G088064 or GRMZM2G127160 or GRMZM2G066345 or GRMZM2G127160 or GRMZM2G124963 or GRMZM2G127160 or GRMZM5G840582 or GRMZM2G127160 or GRMZM5G828630 or GRMZM2G141810 or GRMZM2G088018 or GRMZM2G141810 or GRMZM2G088028 or GRMZM2G141810 or GRMZM2G088064 or GRMZM2G141810 or GRMZM2G066345 or GRMZM2G141810 or GRMZM2G124963 or GRMZM2G141810 or GRMZM5G840582 or GRMZM2G141810 or GRMZM5G828630 or GRMZM2G088018 or GRMZM2G088028 or GRMZM2G088018 or GRMZM2G088064 or GRMZM2G088018 or GRMZM2G066345 or GRMZM2G088018 or GRMZM2G124963 or GRMZM2G088018 or GRMZM5G840582 or GRMZM2G088018 or GRMZM5G828630 or GRMZM2G088028 or GRMZM2G088064 or GRMZM2G088028 or GRMZM2G066345 or GRMZM2G088028 or GRMZM2G124963 or GRMZM2G088028 or GRMZM5G840582 or GRMZM2G088028 or GRMZM5G828630 or GRMZM2G088064 or GRMZM2G066345 or GRMZM2G088064 or GRMZM2G124963 or GRMZM2G088064 or GRMZM5G840582 or GRMZM2G088064 or GRMZM5G828630 or GRMZM2G066345 or GRMZM2G124963 or GRMZM2G066345 or GRMZM5G840582 or GRMZM2G066345 or GRMZM5G828630 or GRMZM2G124963 or GRMZM5G840582 or GRMZM2G124963 or GRMZM5G828630 or GRMZM5G840582 or GRMZM5G828630

23. (S)-1-pyrroline-5-carboxylate NAD+ oxidoreductase (rev)
   Glt + H+ + NADH => (S)-1-Pyrroline-5-Carboxylate + 2 H2O + NAD  (cytosol)
   Genes: GRMZM2G135470 or GRMZM2G155502 or rf2 or GRMZM2G380438 or GRMZM2G407949 or GRMZM2G135341 or GRMZM2G122172 or GRMZM2G090087 or GRMZM2G128114 or GRMZM2G169458 or GRMZM2G013214 or GRMZM2G146754 or gpn1 or aldh2 or GRMZM2G119482 or GRMZM2G071021 or GRMZM2G097706 or GRMZM2G130440 or GRMZM2G016189

24. (S)-1-pyrroline-5-carboxylate NAD+ oxidoreductase (fwd)
   (S)-1-Pyrroline-5-Carboxylate + 2 H2O + NAD => Glt + H+ + NADH  (cytosol)
   Genes: GRMZM2G135470 or GRMZM2G155502 or rf2 or GRMZM2G380438 or GRMZM2G407949 or GRMZM2G135341 or GRMZM2G122172 or GRMZM2G090087 or GRMZM2G128114 or GRMZM2G169458 or GRMZM2G013214 or GRMZM2G146754 or gpn1 or aldh2 or GRMZM2G119482 or GRMZM2G071021 or GRMZM2G097706 or GRMZM2G130440 or GRMZM2G016189

25. L-Glutamate ammonia ligase (ADP-forming)
   ATP + Ammonia + Glt => ADP + Orthophosphate + Gln  (mitochondrion)
   Genes: GRMZM2G098290 or GRMZM2G013283 or gln1 or GRMZM2G013283 or gln3 or GRMZM2G013283 or gln4 or GRMZM2G013283 or gln5 or GRMZM2G013283 or gln6 or GRMZM2G013283 or GRMZM2G115646 or GRMZM2G013283 or gln2 or gln1 or gln3 or gln1 or gln4 or gln1 or gln5 or gln1 or gln6 or gln1 or GRMZM2G115646 or gln1 or gln2 or gln3 or gln4 or gln3 or gln5 or gln3 or gln6 or gln3 or GRMZM2G115646 or gln3 or gln2 or gln4 or gln5 or gln4 or gln6 or gln4 or GRMZM2G115646 or gln4 or gln2 or gln5 or gln6 or gln5 or GRMZM2G115646 or gln5 or gln2 or gln6 or GRMZM2G115646 or gln6 or gln2 or GRMZM2G115646 or gln2

26. L-Glutamate ammonia ligase (ADP-forming)
   ATP + Ammonia + Glt => ADP + Orthophosphate + Gln  (d)
   Genes: GRMZM2G098290 or GRMZM2G013283 or gln1 or GRMZM2G013283 or gln3 or GRMZM2G013283 or gln4 or GRMZM2G013283 or gln5 or GRMZM2G013283 or gln6 or GRMZM2G013283 or GRMZM2G115646 or GRMZM2G013283 or gln2 or gln1 or gln3 or gln1 or gln4 or gln1 or gln5 or gln1 or gln6 or gln1 or GRMZM2G115646 or gln1 or gln2 or gln3 or gln4 or gln3 or gln5 or gln3 or gln6 or gln3 or GRMZM2G115646 or gln3 or gln2 or gln4 or gln5 or gln4 or gln6 or gln4 or GRMZM2G115646 or gln4 or gln2 or gln5 or gln6 or gln5 or GRMZM2G115646 or gln5 or gln2 or gln6 or GRMZM2G115646 or gln6 or gln2 or GRMZM2G115646 or gln2

27. L-Glutamine amidohydrolase
   H2O + Gln => Ammonia + Glt  (d)
   Genes: GRMZM2G023528

28. L-glutamate 1-carboxy-lyase (4-aminobutanoate-forming)
   Glt => 4-Amino-Butyrate + CO2  (d)
   Genes: GRMZM2G017110

29. 4-aminobutanoate 2-oxoglutarate aminotransferase
   2-Ketoglutarate + 4-Amino-Butyrate => Succ-S-Ald + Glt  (d)
   Genes: NP_001130350 or GRMZM5G891209

30. L-Glutamate NADP+ oxidoreductase (deaminating) (fwd)
   H2O + Glt + NADP => Ammonia + 2-Ketoglutarate + H+ + NADPH  (d)

31. L-Glutamate NADP+ oxidoreductase (deaminating) (rev)
   Ammonia + 2-Ketoglutarate + H+ + NADPH => H2O + Glt + NADP  (d)

32. L-Alanine 2-oxoglutarate aminotransferase (rev)
   Pyruvate + Glt => 2-Ketoglutarate + L-Alanine  (d)
   Genes: GRMZM2G101979 or GRMZM2G127308 or GRMZM2G053999 or GRMZM2G127308 or GRMZM2G053939 or GRMZM2G127308 or GRMZM2G127160 or GRMZM2G127308 or GRMZM2G141810 or GRMZM2G127308 or GRMZM2G088018 or GRMZM2G127308 or GRMZM2G088028 or GRMZM2G127308 or GRMZM2G088064 or GRMZM2G127308 or GRMZM2G066345 or GRMZM2G127308 or GRMZM2G124963 or GRMZM2G127308 or GRMZM5G840582 or GRMZM2G127308 or GRMZM5G828630 or GRMZM2G053999 or GRMZM2G053939 or GRMZM2G053999 or GRMZM2G127160 or GRMZM2G053999 or GRMZM2G141810 or GRMZM2G053999 or GRMZM2G088018 or GRMZM2G053999 or GRMZM2G088028 or GRMZM2G053999 or GRMZM2G088064 or GRMZM2G053999 or GRMZM2G066345 or GRMZM2G053999 or GRMZM2G124963 or GRMZM2G053999 or GRMZM5G840582 or GRMZM2G053999 or GRMZM5G828630 or GRMZM2G053939 or GRMZM2G127160 or GRMZM2G053939 or GRMZM2G141810 or GRMZM2G053939 or GRMZM2G088018 or GRMZM2G053939 or GRMZM2G088028 or GRMZM2G053939 or GRMZM2G088064 or GRMZM2G053939 or GRMZM2G066345 or GRMZM2G053939 or GRMZM2G124963 or GRMZM2G053939 or GRMZM5G840582 or GRMZM2G053939 or GRMZM5G828630 or GRMZM2G127160 or GRMZM2G141810 or GRMZM2G127160 or GRMZM2G088018 or GRMZM2G127160 or GRMZM2G088028 or GRMZM2G127160 or GRMZM2G088064 or GRMZM2G127160 or GRMZM2G066345 or GRMZM2G127160 or GRMZM2G124963 or GRMZM2G127160 or GRMZM5G840582 or GRMZM2G127160 or GRMZM5G828630 or GRMZM2G141810 or GRMZM2G088018 or GRMZM2G141810 or GRMZM2G088028 or GRMZM2G141810 or GRMZM2G088064 or GRMZM2G141810 or GRMZM2G066345 or GRMZM2G141810 or GRMZM2G124963 or GRMZM2G141810 or GRMZM5G840582 or GRMZM2G141810 or GRMZM5G828630 or GRMZM2G088018 or GRMZM2G088028 or GRMZM2G088018 or GRMZM2G088064 or GRMZM2G088018 or GRMZM2G066345 or GRMZM2G088018 or GRMZM2G124963 or GRMZM2G088018 or GRMZM5G840582 or GRMZM2G088018 or GRMZM5G828630 or GRMZM2G088028 or GRMZM2G088064 or GRMZM2G088028 or GRMZM2G066345 or GRMZM2G088028 or GRMZM2G124963 or GRMZM2G088028 or GRMZM5G840582 or GRMZM2G088028 or GRMZM5G828630 or GRMZM2G088064 or GRMZM2G066345 or GRMZM2G088064 or GRMZM2G124963 or GRMZM2G088064 or GRMZM5G840582 or GRMZM2G088064 or GRMZM5G828630 or GRMZM2G066345 or GRMZM2G124963 or GRMZM2G066345 or GRMZM5G840582 or GRMZM2G066345 or GRMZM5G828630 or GRMZM2G124963 or GRMZM5G840582 or GRMZM2G124963 or GRMZM5G828630 or GRMZM5G840582 or GRMZM5G828630

33. L-Alanine 2-oxoglutarate aminotransferase (fwd)
   2-Ketoglutarate + L-Alanine => Pyruvate + Glt  (d)
   Genes: GRMZM2G101979 or GRMZM2G127308 or GRMZM2G053999 or GRMZM2G127308 or GRMZM2G053939 or GRMZM2G127308 or GRMZM2G127160 or GRMZM2G127308 or GRMZM2G141810 or GRMZM2G127308 or GRMZM2G088018 or GRMZM2G127308 or GRMZM2G088028 or GRMZM2G127308 or GRMZM2G088064 or GRMZM2G127308 or GRMZM2G066345 or GRMZM2G127308 or GRMZM2G124963 or GRMZM2G127308 or GRMZM5G840582 or GRMZM2G127308 or GRMZM5G828630 or GRMZM2G053999 or GRMZM2G053939 or GRMZM2G053999 or GRMZM2G127160 or GRMZM2G053999 or GRMZM2G141810 or GRMZM2G053999 or GRMZM2G088018 or GRMZM2G053999 or GRMZM2G088028 or GRMZM2G053999 or GRMZM2G088064 or GRMZM2G053999 or GRMZM2G066345 or GRMZM2G053999 or GRMZM2G124963 or GRMZM2G053999 or GRMZM5G840582 or GRMZM2G053999 or GRMZM5G828630 or GRMZM2G053939 or GRMZM2G127160 or GRMZM2G053939 or GRMZM2G141810 or GRMZM2G053939 or GRMZM2G088018 or GRMZM2G053939 or GRMZM2G088028 or GRMZM2G053939 or GRMZM2G088064 or GRMZM2G053939 or GRMZM2G066345 or GRMZM2G053939 or GRMZM2G124963 or GRMZM2G053939 or GRMZM5G840582 or GRMZM2G053939 or GRMZM5G828630 or GRMZM2G127160 or GRMZM2G141810 or GRMZM2G127160 or GRMZM2G088018 or GRMZM2G127160 or GRMZM2G088028 or GRMZM2G127160 or GRMZM2G088064 or GRMZM2G127160 or GRMZM2G066345 or GRMZM2G127160 or GRMZM2G124963 or GRMZM2G127160 or GRMZM5G840582 or GRMZM2G127160 or GRMZM5G828630 or GRMZM2G141810 or GRMZM2G088018 or GRMZM2G141810 or GRMZM2G088028 or GRMZM2G141810 or GRMZM2G088064 or GRMZM2G141810 or GRMZM2G066345 or GRMZM2G141810 or GRMZM2G124963 or GRMZM2G141810 or GRMZM5G840582 or GRMZM2G141810 or GRMZM5G828630 or GRMZM2G088018 or GRMZM2G088028 or GRMZM2G088018 or GRMZM2G088064 or GRMZM2G088018 or GRMZM2G066345 or GRMZM2G088018 or GRMZM2G124963 or GRMZM2G088018 or GRMZM5G840582 or GRMZM2G088018 or GRMZM5G828630 or GRMZM2G088028 or GRMZM2G088064 or GRMZM2G088028 or GRMZM2G066345 or GRMZM2G088028 or GRMZM2G124963 or GRMZM2G088028 or GRMZM5G840582 or GRMZM2G088028 or GRMZM5G828630 or GRMZM2G088064 or GRMZM2G066345 or GRMZM2G088064 or GRMZM2G124963 or GRMZM2G088064 or GRMZM5G840582 or GRMZM2G088064 or GRMZM5G828630 or GRMZM2G066345 or GRMZM2G124963 or GRMZM2G066345 or GRMZM5G840582 or GRMZM2G066345 or GRMZM5G828630 or GRMZM2G124963 or GRMZM5G840582 or GRMZM2G124963 or GRMZM5G828630 or GRMZM5G840582 or GRMZM5G828630

34. L-Aspartate 2-oxoglutarate aminotransferase (rev)
   Glt + Oxalacetic_Acid => 2-Ketoglutarate + L-Aspartate  (d)
   Genes: GRMZM2G094712

35. L-Aspartate 2-oxoglutarate aminotransferase (fwd)
   2-Ketoglutarate + L-Aspartate => Glt + Oxalacetic_Acid  (d)
   Genes: GRMZM2G094712

36. (S)-1-pyrroline-5-carboxylate NAD+ oxidoreductase (rev)
   Glt + H+ + NADH => (S)-1-Pyrroline-5-Carboxylate + 2 H2O + NAD  (d)
   Genes: GRMZM2G135470 or GRMZM2G155502 or rf2 or GRMZM2G380438 or GRMZM2G407949 or GRMZM2G135341 or GRMZM2G122172 or GRMZM2G090087 or GRMZM2G128114 or GRMZM2G169458 or GRMZM2G013214 or GRMZM2G146754 or gpn1 or aldh2 or GRMZM2G119482 or GRMZM2G071021 or GRMZM2G097706 or GRMZM2G130440 or GRMZM2G016189

37. (S)-1-pyrroline-5-carboxylate NAD+ oxidoreductase (fwd)
   (S)-1-Pyrroline-5-Carboxylate + 2 H2O + NAD => Glt + H+ + NADH  (d)
   Genes: GRMZM2G135470 or GRMZM2G155502 or rf2 or GRMZM2G380438 or GRMZM2G407949 or GRMZM2G135341 or GRMZM2G122172 or GRMZM2G090087 or GRMZM2G128114 or GRMZM2G169458 or GRMZM2G013214 or GRMZM2G146754 or gpn1 or aldh2 or GRMZM2G119482 or GRMZM2G071021 or GRMZM2G097706 or GRMZM2G130440 or GRMZM2G016189

38. L-Citrulline L-aspartate ligase (AMP-forming)
   ATP + L-Aspartate + L-Citrulline => Diphosphate + AMP + L-Arginino-Succinate  (d)
   Genes: GRMZM2G010406

39. 2-(Nomega-L-arginino)succinate arginine-lyase (fumarate-forming)
   L-Arginino-Succinate => Arg + Fum  (d)
   Genes: GRMZM2G124059

40. L-Asparagine amidohydrolase (rev)
   Ammonia + L-Aspartate => H2O + Asn  (d)
   Genes: NP_001149875 or GRMZM2G011743 or GRMZM2G139463

41. L-Asparagine amidohydrolase (fwd)
   H2O + Asn => Ammonia + L-Aspartate  (d)
   Genes: NP_001149875 or GRMZM2G011743 or GRMZM2G139463

42. L-glutamine D-fructose-6-phosphate isomerase (deaminating)|L-glutamine D-fructose-6-phosphate aminotransferase (hexose isomerizing)
   Gln + D-Fructose 6-Phosphate => D-Glucosamine 6-Phosphate + Glt  (d)
   Genes: GRMZM2G180155 or GRMZM2G005849

43. L-Glutamate ammonia ligase (ADP-forming)
   ATP + Glt + Ammonia => ADP + Orthophosphate + Gln  (nucleus)
   Genes: GRMZM2G098290 or GRMZM2G013283 or gln1 or GRMZM2G013283 or gln3 or GRMZM2G013283 or gln4 or GRMZM2G013283 or gln5 or GRMZM2G013283 or gln6 or GRMZM2G013283 or GRMZM2G115646 or GRMZM2G013283 or gln2 or gln1 or gln3 or gln1 or gln4 or gln1 or gln5 or gln1 or gln6 or gln1 or GRMZM2G115646 or gln1 or gln2 or gln3 or gln4 or gln3 or gln5 or gln3 or gln6 or gln3 or GRMZM2G115646 or gln3 or gln2 or gln4 or gln5 or gln4 or gln6 or gln4 or GRMZM2G115646 or gln4 or gln2 or gln5 or gln6 or gln5 or GRMZM2G115646 or gln5 or gln2 or gln6 or GRMZM2G115646 or gln6 or gln2 or GRMZM2G115646 or gln2

44. L-aspartate ammonia ligase (AMP-forming)
   ATP + Ammonia + L-Aspartate => Asn + AMP + Diphosphate  (compartment x)
   Genes: asn1

45. Succinate-semialdehyde NAD+ oxidoreductase
   Succ-S-Ald + H2O + NAD => H+ + NADH + Suc  (mitochondrion)
   Genes: GRMZM2G128114 or GRMZM2G119482

46. Succinate-semialdehyde NAD+ oxidoreductase
   Succ-S-Ald + H2O + NAD => H+ + NADH + Suc  (nucleus)
   Genes: GRMZM2G128114 or GRMZM2G119482

47. Succinate-semialdehyde NADP+ oxidoreductase
   H2O + NADP + Succ-S-Ald => H+ + NADPH + Suc  (nucleus)
   Genes: GRMZM2G119482

48. 2-(Nomega-L-arginino)succinate arginine-lyase (fumarate-forming)
   L-Arginino-Succinate => Arg + Fum  (cytosol)
   Genes: GRMZM2G124059

49. 4-aminobutanoate 2-oxoglutarate aminotransferase
   4-Amino-Butyrate + 2-Ketoglutarate => Glt + Succ-S-Ald  (mitochondrion)
   Genes: NP_001130350 or GRMZM5G891209

50. L-Glutamate NADP+ oxidoreductase (deaminating) (fwd)
   H2O + NADP + Glt => 2-Ketoglutarate + H+ + NADPH + Ammonia  (mitochondrion)

51. L-Glutamate NADP+ oxidoreductase (deaminating) (rev)
   2-Ketoglutarate + H+ + NADPH + Ammonia => H2O + NADP + Glt  (mitochondrion)

52. L-Aspartate 2-oxoglutarate aminotransferase (rev)
   Glt + Oxalacetic_Acid => L-Aspartate + 2-Ketoglutarate  (mitochondrion)
   Genes: GRMZM2G094712

53. L-Aspartate 2-oxoglutarate aminotransferase (fwd)
   L-Aspartate + 2-Ketoglutarate => Glt + Oxalacetic_Acid  (mitochondrion)
   Genes: GRMZM2G094712

54. (S)-1-pyrroline-5-carboxylate NAD+ oxidoreductase (rev)
   H+ + NADH + Glt => (S)-1-Pyrroline-5-Carboxylate + 2 H2O + NAD  (mitochondrion)
   Genes: GRMZM2G135470 or GRMZM2G155502 or rf2 or GRMZM2G380438 or GRMZM2G407949 or GRMZM2G135341 or GRMZM2G122172 or GRMZM2G090087 or GRMZM2G128114 or GRMZM2G169458 or GRMZM2G013214 or GRMZM2G146754 or gpn1 or aldh2 or GRMZM2G119482 or GRMZM2G071021 or GRMZM2G097706 or GRMZM2G130440 or GRMZM2G016189

55. (S)-1-pyrroline-5-carboxylate NAD+ oxidoreductase (fwd)
   (S)-1-Pyrroline-5-Carboxylate + 2 H2O + NAD => H+ + NADH + Glt  (mitochondrion)
   Genes: GRMZM2G135470 or GRMZM2G155502 or rf2 or GRMZM2G380438 or GRMZM2G407949 or GRMZM2G135341 or GRMZM2G122172 or GRMZM2G090087 or GRMZM2G128114 or GRMZM2G169458 or GRMZM2G013214 or GRMZM2G146754 or gpn1 or aldh2 or GRMZM2G119482 or GRMZM2G071021 or GRMZM2G097706 or GRMZM2G130440 or GRMZM2G016189

56. 4-aminobutanoate 2-oxoglutarate aminotransferase
   4-Amino-Butyrate + 2-Ketoglutarate => Glt + Succ-S-Ald  (nucleus)
   Genes: NP_001130350 or GRMZM5G891209

57. L-Glutamate NADP+ oxidoreductase (deaminating) (fwd)
   H2O + Glt + NADP => 2-Ketoglutarate + H+ + NADPH + Ammonia  (nucleus)

58. L-Glutamate NADP+ oxidoreductase (deaminating) (rev)
   2-Ketoglutarate + H+ + NADPH + Ammonia => H2O + Glt + NADP  (nucleus)

59. L-Aspartate 2-oxoglutarate aminotransferase (rev)
   Glt + Oxalacetic_Acid => L-Aspartate + 2-Ketoglutarate  (nucleus)
   Genes: GRMZM2G094712

60. L-Aspartate 2-oxoglutarate aminotransferase (fwd)
   L-Aspartate + 2-Ketoglutarate => Glt + Oxalacetic_Acid  (nucleus)
   Genes: GRMZM2G094712

61. (S)-1-pyrroline-5-carboxylate NAD+ oxidoreductase (rev)
   H+ + NADH + Glt => (S)-1-Pyrroline-5-Carboxylate + 2 H2O + NAD  (nucleus)
   Genes: GRMZM2G135470 or GRMZM2G155502 or rf2 or GRMZM2G380438 or GRMZM2G407949 or GRMZM2G135341 or GRMZM2G122172 or GRMZM2G090087 or GRMZM2G128114 or GRMZM2G169458 or GRMZM2G013214 or GRMZM2G146754 or gpn1 or aldh2 or GRMZM2G119482 or GRMZM2G071021 or GRMZM2G097706 or GRMZM2G130440 or GRMZM2G016189

62. (S)-1-pyrroline-5-carboxylate NAD+ oxidoreductase (fwd)
   (S)-1-Pyrroline-5-Carboxylate + 2 H2O + NAD => H+ + NADH + Glt  (nucleus)
   Genes: GRMZM2G135470 or GRMZM2G155502 or rf2 or GRMZM2G380438 or GRMZM2G407949 or GRMZM2G135341 or GRMZM2G122172 or GRMZM2G090087 or GRMZM2G128114 or GRMZM2G169458 or GRMZM2G013214 or GRMZM2G146754 or gpn1 or aldh2 or GRMZM2G119482 or GRMZM2G071021 or GRMZM2G097706 or GRMZM2G130440 or GRMZM2G016189

63. L-Citrulline L-aspartate ligase (AMP-forming)
   ATP + L-Aspartate + L-Citrulline => Diphosphate + AMP + L-Arginino-Succinate  (cytosol)
   Genes: GRMZM2G010406

64. L-Glutamate NADP+ oxidoreductase (deaminating) (fwd)
   Glt + NADP + H2O => H+ + NADPH + 2-Ketoglutarate + Ammonia  (compartment x)

65. L-Glutamate NADP+ oxidoreductase (deaminating) (rev)
   H+ + NADPH + 2-Ketoglutarate + Ammonia => Glt + NADP + H2O  (compartment x)

66. L-Alanine 2-oxoglutarate aminotransferase (rev)
   Pyruvate + Glt => L-Alanine + 2-Ketoglutarate  (compartment x)
   Genes: GRMZM2G101979 or GRMZM2G127308 or GRMZM2G053999 or GRMZM2G127308 or GRMZM2G053939 or GRMZM2G127308 or GRMZM2G127160 or GRMZM2G127308 or GRMZM2G141810 or GRMZM2G127308 or GRMZM2G088018 or GRMZM2G127308 or GRMZM2G088028 or GRMZM2G127308 or GRMZM2G088064 or GRMZM2G127308 or GRMZM2G066345 or GRMZM2G127308 or GRMZM2G124963 or GRMZM2G127308 or GRMZM5G840582 or GRMZM2G127308 or GRMZM5G828630 or GRMZM2G053999 or GRMZM2G053939 or GRMZM2G053999 or GRMZM2G127160 or GRMZM2G053999 or GRMZM2G141810 or GRMZM2G053999 or GRMZM2G088018 or GRMZM2G053999 or GRMZM2G088028 or GRMZM2G053999 or GRMZM2G088064 or GRMZM2G053999 or GRMZM2G066345 or GRMZM2G053999 or GRMZM2G124963 or GRMZM2G053999 or GRMZM5G840582 or GRMZM2G053999 or GRMZM5G828630 or GRMZM2G053939 or GRMZM2G127160 or GRMZM2G053939 or GRMZM2G141810 or GRMZM2G053939 or GRMZM2G088018 or GRMZM2G053939 or GRMZM2G088028 or GRMZM2G053939 or GRMZM2G088064 or GRMZM2G053939 or GRMZM2G066345 or GRMZM2G053939 or GRMZM2G124963 or GRMZM2G053939 or GRMZM5G840582 or GRMZM2G053939 or GRMZM5G828630 or GRMZM2G127160 or GRMZM2G141810 or GRMZM2G127160 or GRMZM2G088018 or GRMZM2G127160 or GRMZM2G088028 or GRMZM2G127160 or GRMZM2G088064 or GRMZM2G127160 or GRMZM2G066345 or GRMZM2G127160 or GRMZM2G124963 or GRMZM2G127160 or GRMZM5G840582 or GRMZM2G127160 or GRMZM5G828630 or GRMZM2G141810 or GRMZM2G088018 or GRMZM2G141810 or GRMZM2G088028 or GRMZM2G141810 or GRMZM2G088064 or GRMZM2G141810 or GRMZM2G066345 or GRMZM2G141810 or GRMZM2G124963 or GRMZM2G141810 or GRMZM5G840582 or GRMZM2G141810 or GRMZM5G828630 or GRMZM2G088018 or GRMZM2G088028 or GRMZM2G088018 or GRMZM2G088064 or GRMZM2G088018 or GRMZM2G066345 or GRMZM2G088018 or GRMZM2G124963 or GRMZM2G088018 or GRMZM5G840582 or GRMZM2G088018 or GRMZM5G828630 or GRMZM2G088028 or GRMZM2G088064 or GRMZM2G088028 or GRMZM2G066345 or GRMZM2G088028 or GRMZM2G124963 or GRMZM2G088028 or GRMZM5G840582 or GRMZM2G088028 or GRMZM5G828630 or GRMZM2G088064 or GRMZM2G066345 or GRMZM2G088064 or GRMZM2G124963 or GRMZM2G088064 or GRMZM5G840582 or GRMZM2G088064 or GRMZM5G828630 or GRMZM2G066345 or GRMZM2G124963 or GRMZM2G066345 or GRMZM5G840582 or GRMZM2G066345 or GRMZM5G828630 or GRMZM2G124963 or GRMZM5G840582 or GRMZM2G124963 or GRMZM5G828630 or GRMZM5G840582 or GRMZM5G828630

67. L-Alanine 2-oxoglutarate aminotransferase (fwd)
   L-Alanine + 2-Ketoglutarate => Pyruvate + Glt  (compartment x)
   Genes: GRMZM2G101979 or GRMZM2G127308 or GRMZM2G053999 or GRMZM2G127308 or GRMZM2G053939 or GRMZM2G127308 or GRMZM2G127160 or GRMZM2G127308 or GRMZM2G141810 or GRMZM2G127308 or GRMZM2G088018 or GRMZM2G127308 or GRMZM2G088028 or GRMZM2G127308 or GRMZM2G088064 or GRMZM2G127308 or GRMZM2G066345 or GRMZM2G127308 or GRMZM2G124963 or GRMZM2G127308 or GRMZM5G840582 or GRMZM2G127308 or GRMZM5G828630 or GRMZM2G053999 or GRMZM2G053939 or GRMZM2G053999 or GRMZM2G127160 or GRMZM2G053999 or GRMZM2G141810 or GRMZM2G053999 or GRMZM2G088018 or GRMZM2G053999 or GRMZM2G088028 or GRMZM2G053999 or GRMZM2G088064 or GRMZM2G053999 or GRMZM2G066345 or GRMZM2G053999 or GRMZM2G124963 or GRMZM2G053999 or GRMZM5G840582 or GRMZM2G053999 or GRMZM5G828630 or GRMZM2G053939 or GRMZM2G127160 or GRMZM2G053939 or GRMZM2G141810 or GRMZM2G053939 or GRMZM2G088018 or GRMZM2G053939 or GRMZM2G088028 or GRMZM2G053939 or GRMZM2G088064 or GRMZM2G053939 or GRMZM2G066345 or GRMZM2G053939 or GRMZM2G124963 or GRMZM2G053939 or GRMZM5G840582 or GRMZM2G053939 or GRMZM5G828630 or GRMZM2G127160 or GRMZM2G141810 or GRMZM2G127160 or GRMZM2G088018 or GRMZM2G127160 or GRMZM2G088028 or GRMZM2G127160 or GRMZM2G088064 or GRMZM2G127160 or GRMZM2G066345 or GRMZM2G127160 or GRMZM2G124963 or GRMZM2G127160 or GRMZM5G840582 or GRMZM2G127160 or GRMZM5G828630 or GRMZM2G141810 or GRMZM2G088018 or GRMZM2G141810 or GRMZM2G088028 or GRMZM2G141810 or GRMZM2G088064 or GRMZM2G141810 or GRMZM2G066345 or GRMZM2G141810 or GRMZM2G124963 or GRMZM2G141810 or GRMZM5G840582 or GRMZM2G141810 or GRMZM5G828630 or GRMZM2G088018 or GRMZM2G088028 or GRMZM2G088018 or GRMZM2G088064 or GRMZM2G088018 or GRMZM2G066345 or GRMZM2G088018 or GRMZM2G124963 or GRMZM2G088018 or GRMZM5G840582 or GRMZM2G088018 or GRMZM5G828630 or GRMZM2G088028 or GRMZM2G088064 or GRMZM2G088028 or GRMZM2G066345 or GRMZM2G088028 or GRMZM2G124963 or GRMZM2G088028 or GRMZM5G840582 or GRMZM2G088028 or GRMZM5G828630 or GRMZM2G088064 or GRMZM2G066345 or GRMZM2G088064 or GRMZM2G124963 or GRMZM2G088064 or GRMZM5G840582 or GRMZM2G088064 or GRMZM5G828630 or GRMZM2G066345 or GRMZM2G124963 or GRMZM2G066345 or GRMZM5G840582 or GRMZM2G066345 or GRMZM5G828630 or GRMZM2G124963 or GRMZM5G840582 or GRMZM2G124963 or GRMZM5G828630 or GRMZM5G840582 or GRMZM5G828630

68. L-Alanine glyoxylate aminotransferase (rev)
   Gly + Pyruvate => Glyox + L-Alanine  (compartment x)
   Genes: GRMZM2G124353

69. L-Alanine glyoxylate aminotransferase (fwd)
   Glyox + L-Alanine => Gly + Pyruvate  (compartment x)
   Genes: GRMZM2G124353

70. L-Aspartate 2-oxoglutarate aminotransferase (rev)
   Oxalacetic_Acid + Glt => L-Aspartate + 2-Ketoglutarate  (compartment x)
   Genes: GRMZM2G094712

71. L-Aspartate 2-oxoglutarate aminotransferase (fwd)
   L-Aspartate + 2-Ketoglutarate => Oxalacetic_Acid + Glt  (compartment x)
   Genes: GRMZM2G094712

72. 2-oxosuccinamate amidohydrolase (rev)
   Ammonia + Oxalacetic_Acid => 2-Oxosuccinamate + H2O  (compartment x)

73. 2-oxosuccinamate amidohydrolase (fwd)
   2-Oxosuccinamate + H2O => Ammonia + Oxalacetic_Acid  (compartment x)

74. L-Alanine glyoxylate aminotransferase (fwd)
   L-Alanine + Glyox => Pyruvate + Gly  (mitochondrion)
   Genes: GRMZM2G124353

75. L-Alanine glyoxylate aminotransferase (rev)
   Pyruvate + Gly => L-Alanine + Glyox  (mitochondrion)
   Genes: GRMZM2G124353

76. L-Alanine glyoxylate aminotransferase (fwd)
   L-Alanine + Glyox => Pyruvate + Gly  (nucleus)
   Genes: GRMZM2G124353

77. L-Alanine glyoxylate aminotransferase (rev)
   Pyruvate + Gly => L-Alanine + Glyox  (nucleus)
   Genes: GRMZM2G124353

78. L-Asparagine amidohydrolase (fwd)
   H2O + Asn => Ammonia + L-Aspartate  (cytosol)
   Genes: NP_001149875 or GRMZM2G011743 or GRMZM2G139463

79. L-Asparagine amidohydrolase (rev)
   Ammonia + L-Aspartate => H2O + Asn  (cytosol)
   Genes: NP_001149875 or GRMZM2G011743 or GRMZM2G139463

Genes: GRMZM2G077054, fgs1, GRMZM2G375064, GRMZM2G085078, GRMZM2G061990, GRMZM2G098290, GRMZM2G013283, gln1, gln3, gln4, gln5, gln6, GRMZM2G115646, gln2, GRMZM2G023528, GRMZM2G017110, asn1, GRMZM2G128114, GRMZM2G119482, GRMZM2G180155, GRMZM2G005849, GRMZM2G124059, NP_001130350, GRMZM5G891209, GRMZM2G010406, GRMZM2G101979, GRMZM2G127308, GRMZM2G053999, GRMZM2G053939, GRMZM2G127160, GRMZM2G141810, GRMZM2G088018, GRMZM2G088028, GRMZM2G088064, GRMZM2G066345, GRMZM2G124963, GRMZM5G840582, GRMZM5G828630, GRMZM2G094712, GRMZM2G124353, NP_001149875, GRMZM2G011743, GRMZM2G139463, GRMZM2G135470, GRMZM2G155502, rf2, GRMZM2G380438, GRMZM2G407949, GRMZM2G135341, GRMZM2G122172, GRMZM2G090087, GRMZM2G169458, GRMZM2G013214, GRMZM2G146754, gpn1, aldh2, GRMZM2G071021, GRMZM2G097706, GRMZM2G130440, GRMZM2G016189